One subsystem of bg11-EX_photon_e:127.48-EX_fe2_e:6.61eminus05-EX_fe3_e:6.02eminus05-deletion_IsiA_24h_30Context_Model (extrevaro/e-merlin), a genome-scale metabolic model of an organism or community that the file does not name: 5 reactions and 6 genes.
The model file names no subsystems; reactions are grouped by the subsystem or pathway that their identifiers have in BiGG, VMH, KEGG or MetaCyc, so a group may be only a fragment of its pathway.

reaction | equation | compartment | EC | gene rule | PMID
Adenylyl-sulfate kinase | ATP C10H12N5O13P3 + Adenosine 5'-phosphosulfate -> ADP C10H12N5O10P2 + H+ + 3'-Phosphoadenylyl sulfate | cytosol | 2.7.1.25 | SGL_RS03840 | -
Phosphoadenylyl-sulfate reductase (thioredoxin) | 3'-Phosphoadenylyl sulfate + Reduced thioredoxin -> 2 H+ + Adenosine 3',5'-bisphosphate + Sulfite + Oxidized thioredoxin | cytosol | 1.8.4.8 | SGL_RS03060 | -
3',5'-bisphosphate nucleotidase | H2O + Adenosine 3',5'-bisphosphate -> Phosphate + AMP C10H12N5O7P | cytosol | 3.1.3.7, 3.1.3.97 | SGL_RS16880 | -
Serine O-acetyltransferase | Acetyl-CoA + L-Serine -> CoA + O-Acetyl-L-serine | cytosol | 2.3.1.30 | SGL_RS10115 | -
Cysteine synthase | O-Acetyl-L-serine + Hydrogen sulfide -> H+ + Acetate + L-Cysteine | cytosol | 2.5.1.47, 2.5.1.65 | SGL_RS02310 or SGL_RS06370 | -

Genes: SGL_RS03840, SGL_RS02310, SGL_RS06370, SGL_RS03060, SGL_RS10115, SGL_RS16880

Subsystem: Cysteine Metabolism